Model Exported from COBRA Toolbox (zimmmermann-kogadeeva-group/GEMsembler): Amino Acid Metabolism
Organism: Lactiplantibacillus plantarum WCFS1
45 reactions and 17 genes.

1. 3 methyl 2 oxopentanoate decarboxylase, EC 4.1.1.72
   S 3 Methyl 2 oxopentanoate + H → 2 Methylbutanal + CO2  (cytosol)

2. 2 methylbutanol dehydrogenase, EC 1.1.1.1
   2 Methylbutanal + H + Nicotinamide adenine dinucleotide reduced ⇌ 2 methylbutanol + NAD+  (cytosol)

3. 2 methylbutanal dehydrogenase acid forming
   2 Methylbutanal + H2O + NAD+ ⇌ 2 methyl butanoic acid + 2 H + Nicotinamide adenine dinucleotide reduced  (cytosol)

4. 3 deoxy D arabino heptulosonate 7 phosphate synthetase, EC 2.5.1.54
   D Erythrose 4 phosphate + H2O + Phosphoenolpyruvate → 2 Dehydro 3 deoxy D arabino heptonate 7 phosphate + Phosphate  (cytosol)
   Genes: COBRAProtein43

5. 3 dehydroquinate synthase, EC 4.2.3.4
   2 Dehydro 3 deoxy D arabino heptonate 7 phosphate → 3 Dehydroquinate + Phosphate  (cytosol)
   Genes: COBRAProtein437

6. ribosylhomocysteinase, EC 4.4.1.21
   H2O + S Ribosyl L homocysteine → L Homocysteine + D Ribose  (cytosol) Closed in the default model.

7. O Acetyl L homoserine acetate lyase adding methanethiol, EC 2.5.1.49
   O Acetyl L homoserine + Hydrogen sulfide ⇌ Acetate + H + L Homocysteine  (cytosol)
   Genes: COBRAProtein598

8. histidehistamine antiporter
   L Histidine [cytosol] + Histamine [extracellular space] ⇌ L Histidine [extracellular space] + Histamine [cytosol]

9. hydroxyphenylpyruvate reductase
   3 4 Hydroxyphenyl pyruvate + H + Nicotinamide adenine dinucleotide reduced ⇌ R 3 4 Hydroxyphenyl lactate + NAD+  (cytosol)

10. shikimate kinase, EC 2.7.1.71
   ATP + Shikimate → ADP + H + Shikimate 5 phosphate  (cytosol)
   Genes: COBRAProtein145

11. glutamyl tRNA Gln L glutamine amido ligase ADP forming
   ATP + L Glutamine + L Glutamyl tRNA Glu + H2O ⇌ ADP + L Glutaminyl tRNA Gln + L Glutamate + H + Phosphate  (cytosol)
   Genes: COBRAProtein173 and COBRAProtein174 and COBRAProtein172

12. acetyldiaminopimelate transaminase
   2 Oxoglutarate + N6 Acetyl LL 2 6 diaminoheptanedioate + H ⇌ N Acetyl L 2 amino 6 oxopimelate + L Glutamate  (cytosol)

13. glutamate 5 kinase, EC 2.7.2.11
   ATP + L Glutamate → ADP + L Glutamate 5 phosphate  (cytosol)
   Genes: COBRAProtein167

14. methionine transaminase, EC 2.6.1.5, 2.6.1.57
   4 Methylthio 2 oxobutanoate + L Glutamate ⇌ 2 Oxoglutarate + H + L Methionine  (cytosol)

15. L alanine transaminase, EC 2.6.1.2
   2 Oxoglutarate + L Alanine ⇌ L Glutamate + Pyruvate  (cytosol)

16. histidine transaminase
   2 Oxoglutarate + L Histidine ⇌ L Glutamate + Imidazole pyruvate  (cytosol)

17. imidazole dehydrogenase
   H + Imidazole pyruvate + Nicotinamide adenine dinucleotide reduced ⇌ imidazole lactate + NAD+  (cytosol)

18. imidazole lactate transport H symport
   H [cytosol] + imidazole lactate [cytosol] ⇌ H [extracellular space] + imidazole lactate [extracellular space]

19. 3 methyl 2 oxobutanoate decarboxylase, EC 4.1.1.72
   3 Methyl 2 oxobutanoate + H → 2 methylpropanal + CO2  (cytosol)

20. 2 methylpropanol dehydrogenase, EC 1.1.1.1
   2 methylpropanal + H + Nicotinamide adenine dinucleotide reduced ⇌ 2 methylpropanol + NAD+  (cytosol)

21. 2 methylpropanal dehydrogenase acid forming
   2 methylpropanal + H2O + NAD+ ⇌ 2 methylpropanoic acid + 2 H + Nicotinamide adenine dinucleotide reduced  (cytosol)

22. tyrosine phenol lyase
   H2O + L Tyrosine → Ammonium + Phenol + Pyruvate  (cytosol)

23. histidine decarboxylase, EC 4.1.1.22, 4.1.1.28
   H + L Histidine → CO2 + Histamine  (cytosol)

24. nh4 Dissociation extracellular
   Ammonium ⇌ H + Ammonia  (extracellular space)

25. chorismate mutase, EC 5.4.99.5
   Chorismate → Prephenate  (cytosol)
   Genes: COBRAProtein43

26. threonine synthase, EC 4.2.3.1
   H2O + O Phospho L homoserine → Phosphate + L Threonine  (cytosol)
   Genes: COBRAProtein460

27. L threonine deaminase, EC 4.3.1.19
   L Threonine → 2 Oxobutanoate + Ammonium  (cytosol)

28. 1 pyrroline 5 carboxylate dehydrogenase, EC 1.2.1.88, 1.5.1.12
   1 Pyrroline 5 carboxylate + 2 H2O + NAD+ → L Glutamate + H + Nicotinamide adenine dinucleotide reduced  (cytosol)

29. phenyl lactate dehydrogenase
   NAD+ + Phenyl lactate ⇌ H + Nicotinamide adenine dinucleotide reduced + Phenylpyruvate  (cytosol)

30. phenylpyruvate oxidation chemical
   O2 + Phenylpyruvate → Benzaldehyde + H + Oxalate  (cytosol)

31. Phenylpyruvate decarboxylase, EC 4.1.1.-, 4.1.1.43, 4.1.4.3
   H + Phenylpyruvate → CO2 + Phenylacetaldehyde  (cytosol)

32. 4 methylthio 2 oxobutyrate decarboxylase
   4 Methylthio 2 oxobutanoate → CO2 + Methional  (cytosol)

33. nh4 Dissociation
   H + Ammonia ⇌ Ammonium  (cytosol)

34. anthranilate synthase, EC 4.1.3.27
   Chorismate + L Glutamine → Anthranilate + L Glutamate + H + Pyruvate  (cytosol)
   Genes: COBRAProtein596 and COBRAProtein597

35. anthranilate phosphoribosyltransferase, EC 2.4.2.18
   Anthranilate + 5 Phospho alpha D ribose 1 diphosphate → Diphosphate + N 5 Phospho D ribosyl anthranilate  (cytosol)
   Genes: COBRAProtein376

36. phosphoribosylanthranilate isomerase, EC 5.3.1.24
   N 5 Phospho D ribosyl anthranilate ⇌ 1 2 Carboxyphenylamino 1 deoxy D ribulose 5 phosphate  (cytosol)
   Genes: COBRAProtein321

37. indole 3 glycerol phosphate synthase, EC 4.1.1.48
   1 2 Carboxyphenylamino 1 deoxy D ribulose 5 phosphate + H → C 3 Indolyl glycerol 3 phosphate + CO2 + H2O  (cytosol)
   Genes: COBRAProtein285

38. phenyl lactate diffusion
   Phenyl lactate [cytosol] → Phenyl lactate [extracellular space]

39. Imidazole glycerol 3 phosphate synthase, EC 2.4.2.-, 4.1.3.-
   L Glutamine + 5 5 phospho 1 deoxyribulos 1 ylamino methylideneamino 1 5 phosphoribosyl imidazole 4 carboxamide → 5 Amino 1 5 Phospho D ribosyl imidazole 4 carboxamide + D erythro 1 Imidazol 4 yl glycerol 3 phosphate + L Glutamate + 2 H  (cytosol)
   Genes: COBRAProtein652 and COBRAProtein653

40. imidazoleglycerol phosphate dehydratase, EC 4.2.1.19
   D erythro 1 Imidazol 4 yl glycerol 3 phosphate + H → H2O + 3 Imidazol 4 yl 2 oxopropyl phosphate  (cytosol)
   Genes: COBRAProtein164

41. indolelactate dehydrogenase
   2 H + Indolepyruvate + Nicotinamide adenine dinucleotide reduced ⇌ Indolelactate + NAD+  (cytosol)

42. indolelactate diffusion
   Indolelactate [cytosol] → Indolelactate [extracellular space]

43. 4 methyl 2 oxopentanoate decarboxylase, EC 4.1.1.1
   4 Methyl 2 oxopentanoate + H → 3 methylbutanal + CO2  (cytosol)

44. 3 methylbutanol dehydrogenase, EC 1.1.1.1, 1.1.1.265
   3 methylbutanal + H + Nicotinamide adenine dinucleotide reduced ⇌ 3 methylbutanol + NAD+  (cytosol)

45. 3 methylbutanal dehydrogenase acid forming
   3 methylbutanal + H2O + NAD+ ⇌ 3 methylbutanoic acid + 2 H + Nicotinamide adenine dinucleotide reduced  (cytosol)